Peptidoglycan biosynthesis - Pseudomonas sp. ATCC 13867
KEGG pathway pdr00550
Organism: Pseudomonas sp. ATCC 13867 (Prokaryotes > Bacteria > other Gammaproteobacteria > Pseudomonas)
Projected from a reference pathway through KEGG orthologs, so not all of it need apply to this organism.
Class: Metabolism > Glycan biosynthesis and metabolism

[Reactions]
  UDP-N-acetyl-alpha-D-glucosamine => UDP-N-acetyl-3-(1-carboxyvinyl)-D-glucosamine. Phosphoenolpyruvate + UDP-N-acetyl-alpha-D-glucosamine <=> UDP-N-acetyl-3-(1-carboxyvinyl)-D-glucosamine + Orthophosphate (R00660, EC 2.5.1.7). Catalysed by UDP-N-acetylglucosamine 1-carboxyvinyltransferase: H681_05440.
  UDP-N-acetyl-3-(1-carboxyvinyl)-D-glucosamine => UDP-N-acetylmuramate. UDP-N-acetylmuramate + NAD+ <=> UDP-N-acetyl-3-(1-carboxyvinyl)-D-glucosamine + NADH + H+ (R03191, EC 1.3.1.98). Catalysed by UDP-N-acetylmuramate dehydrogenase: murB (H681_16095).
  UDP-N-acetylmuramate => UDP-N-acetylmuramoyl-L-alanine. ATP + UDP-N-acetylmuramate + L-Alanine <=> ADP + Orthophosphate + UDP-N-acetylmuramoyl-L-alanine (R03193, EC 6.3.2.8). Catalysed by UDP-N-acetylmuramate--alanine ligase: murC (H681_05635).
  UDP-N-acetylmuramoyl-L-alanine => UDP-N-acetylmuramoyl-L-alanyl-D-glutamate. ATP + UDP-N-acetylmuramoyl-L-alanine + D-Glutamate <=> ADP + Orthophosphate + UDP-N-acetylmuramoyl-L-alanyl-D-glutamate (R02783, EC 6.3.2.9). Catalysed by UDP-N-acetylmuramoylalanine--D-glutamate ligase: murD (H681_05620).
  UDP-N-acetylmuramoyl-L-alanyl-gamma-D-glutamyl-L-lysine + D-Alanyl-D-alanine => UDPMurNAc(oyl-L-Ala-D-gamma-Glu-L-Lys-D-Ala-D-Ala). ATP + UDP-N-acetylmuramoyl-L-alanyl-gamma-D-glutamyl-L-lysine + D-Alanyl-D-alanine <=> ADP + Orthophosphate + UDPMurNAc(oyl-L-Ala-D-gamma-Glu-L-Lys-D-Ala-D-Ala) (R04573, EC 6.3.2.10). Catalysed by UDP-N-acetylmuramoyl-tripeptide--D-alanyl-D-alanine ligase: H681_05610.
  UDPMurNAc(oyl-L-Ala-D-gamma-Glu-L-Lys-D-Ala-D-Ala) + di-trans,poly-cis-Undecaprenyl phosphate => MurAc(oyl-L-Ala-D-gamma-Glu-L-Lys-D-Ala-D-Ala)-diphospho-undecaprenol. UDPMurNAc(oyl-L-Ala-D-gamma-Glu-L-Lys-D-Ala-D-Ala) + di-trans,poly-cis-Undecaprenyl phosphate <=> UMP + MurAc(oyl-L-Ala-D-gamma-Glu-L-Lys-D-Ala-D-Ala)-diphospho-undecaprenol (R05629, EC 2.7.8.13). Catalysed by phospho-N-acetylmuramoyl-pentapeptide-transferase: mraY (H681_05615).
  MurAc(oyl-L-Ala-D-gamma-Glu-L-Lys-D-Ala-D-Ala)-diphospho-undecaprenol => Undecaprenyl-diphospho-N-acetylmuramoyl-(N-acetylglucosamine)-L-alanyl-gamma-D-glutamyl-L-lysyl-D-alanyl-D-alanine. MurAc(oyl-L-Ala-D-gamma-Glu-L-Lys-D-Ala-D-Ala)-diphospho-undecaprenol + UDP-N-acetyl-alpha-D-glucosamine <=> Undecaprenyl-diphospho-N-acetylmuramoyl-(N-acetylglucosamine)-L-alanyl-gamma-D-glutamyl-L-lysyl-D-alanyl-D-alanine + UDP (R05662, EC 2.4.1.227). Catalysed by UDP-N-acetylglucosamine--N-acetylmuramyl-(pentapeptide) pyrophosphoryl-undecaprenol N-acetylglucosamine transferase: murG (H681_05630).
  UDP-N-acetylmuramoyl-L-alanyl-D-glutamate => UDP-N-acetylmuramoyl-L-alanyl-gamma-D-glutamyl-meso-2,6-diaminopimelate. ATP + UDP-N-acetylmuramoyl-L-alanyl-D-glutamate + meso-2,6-Diaminoheptanedioate <=> ADP + Orthophosphate + UDP-N-acetylmuramoyl-L-alanyl-gamma-D-glutamyl-meso-2,6-diaminopimelate (R02788, EC 6.3.2.13). Catalysed by UDP-N-acetylmuramoyl-L-alanyl-D-glutamate--2,6-diaminopimelate ligase: murE (H681_05605).
  UDP-N-acetylmuramoyl-L-alanyl-gamma-D-glutamyl-meso-2,6-diaminopimelate + D-Alanyl-D-alanine => UDP-N-acetylmuramoyl-L-alanyl-D-glutamyl-6-carboxy-L-lysyl-D-alanyl-D-alanine. ATP + UDP-N-acetylmuramoyl-L-alanyl-gamma-D-glutamyl-meso-2,6-diaminopimelate + D-Alanyl-D-alanine <=> ADP + Orthophosphate + UDP-N-acetylmuramoyl-L-alanyl-D-glutamyl-6-carboxy-L-lysyl-D-alanyl-D-alanine (R04617, EC 6.3.2.10). Catalysed by UDP-N-acetylmuramoyl-tripeptide--D-alanyl-D-alanine ligase: H681_05610.
  UDP-N-acetylmuramoyl-L-alanyl-D-glutamyl-6-carboxy-L-lysyl-D-alanyl-D-alanine + di-trans,poly-cis-Undecaprenyl phosphate => Undecaprenyl-diphospho-N-acetylmuramoyl-L-alanyl-D-glutamyl-meso-2,6-diaminopimeloyl-D-alanyl-D-alanine. UDP-N-acetylmuramoyl-L-alanyl-D-glutamyl-6-carboxy-L-lysyl-D-alanyl-D-alanine + di-trans,poly-cis-Undecaprenyl phosphate <=> UMP + Undecaprenyl-diphospho-N-acetylmuramoyl-L-alanyl-D-glutamyl-meso-2,6-diaminopimeloyl-D-alanyl-D-alanine (R05630, EC 2.7.8.13). Catalysed by phospho-N-acetylmuramoyl-pentapeptide-transferase: mraY.
  Undecaprenyl-diphospho-N-acetylmuramoyl-L-alanyl-D-glutamyl-meso-2,6-diaminopimeloyl-D-alanyl-D-alanine => Undecaprenyl-diphospho-N-acetylmuramoyl-(N-acetylglucosamine)-L-alanyl-D-glutamyl-meso-2,6-diaminopimeloyl-D-alanyl-D-alanine. Undecaprenyl-diphospho-N-acetylmuramoyl-L-alanyl-D-glutamyl-meso-2,6-diaminopimeloyl-D-alanyl-D-alanine + UDP-N-acetyl-alpha-D-glucosamine <=> Undecaprenyl-diphospho-N-acetylmuramoyl-(N-acetylglucosamine)-L-alanyl-D-glutamyl-meso-2,6-diaminopimeloyl-D-alanyl-D-alanine + UDP (R05032, EC 2.4.1.227). Catalysed by UDP-N-acetylglucosamine--N-acetylmuramyl-(pentapeptide) pyrophosphoryl-undecaprenol N-acetylglucosamine transferase: murG.
  UDP-N-acetyl-3-(1-carboxyvinyl)-D-glucosamine => UDP-N-acetylmuramate. UDP-N-acetylmuramate + NADP+ <=> UDP-N-acetyl-3-(1-carboxyvinyl)-D-glucosamine + NADPH + H+ (R03192, EC 1.3.1.98). Catalysed by UDP-N-acetylmuramate dehydrogenase: murB.
  D-Alanine <=> D-Alanyl-D-alanine. ATP + 2 D-Alanine <=> ADP + Orthophosphate + D-Alanyl-D-alanine (R01150, EC 6.3.2.4). Catalysed by D-alanine-D-alanine ligase: ddl (H681_06915), ddl (H681_05640).
  trans,trans-Farnesyl diphosphate => di-trans,poly-cis-Undecaprenyl diphosphate. trans,trans-Farnesyl diphosphate + 8 Isopentenyl diphosphate <=> di-trans,poly-cis-Undecaprenyl diphosphate + 8 Diphosphate (R06447, EC 2.5.1.31). Catalysed by undecaprenyl diphosphate synthase: H681_07580.
  di-trans,poly-cis-Undecaprenyl diphosphate => di-trans,poly-cis-Undecaprenyl phosphate. di-trans,poly-cis-Undecaprenyl diphosphate + H2O <=> di-trans,poly-cis-Undecaprenyl phosphate + Orthophosphate (R05627, EC 3.6.1.27). Catalysed by undecaprenyl-diphosphatase: H681_13310.

[Other genes on the map]
  mtgA (H681_01710): monofunctional biosynthetic peptidoglycan transglycosylase [K03814; EC 2.4.99.28]
  H681_22640: penicillin-binding protein 1A [K05366; EC 2.4.99.28, 3.4.16.4]
  H681_20890: penicillin-binding protein 1B [K05365; EC 2.4.99.28, 3.4.16.4]
  H681_03290: penicillin-binding protein 2 [K05515; EC 3.4.16.4]
  H681_04420: peptidoglycan glycosyltransferase [K03587; EC 3.4.16.4]
  H681_05600: peptidoglycan synthetase FtsI [K03587; EC 3.4.16.4]
  H681_03310: serine-type D-Ala-D-Ala carboxypeptidase [K07258; EC 3.4.16.4]
  H681_16440: D-alanyl-D-alanine carboxypeptidase/D-alanyl-D-alanine-endopeptidase [K07259; EC 3.4.16.4, 3.4.21.-]
